Pathway: Galactose metabolism - Escherichia coli O145:H28 RM13514 (EHEC)
KEGG pathway ecoo00052
Organism: Escherichia coli O145:H28 RM13514 (EHEC) (Prokaryotes > Bacteria > Enterobacteria > Escherichia)
The steps and any description are KEGG's general ones. This genome's genes are matched to them by orthology.
Class: Metabolism > Carbohydrate metabolism

Galactose degradation, Leloir pathway, galactose => alpha-D-glucose-1P (module M00632, complete in this genome)
1) D-Galactose <=> alpha-D-Galactose (R10619, EC 5.1.3.3). Catalysed by aldose 1-epimerase: galM (ECRM13514_0780).
2) alpha-D-Galactose => alpha-D-Galactose 1-phosphate. ATP + alpha-D-Galactose <=> ADP + alpha-D-Galactose 1-phosphate (R01092, EC 2.7.1.6). Catalysed by galactokinase: galK (ECRM13514_0781).
3) alpha-D-Galactose 1-phosphate + UDP-glucose <=> UDP-alpha-D-galactose + D-Glucose 1-phosphate. UDP-glucose + alpha-D-Galactose 1-phosphate <=> D-Glucose 1-phosphate + UDP-alpha-D-galactose (R00955, EC 2.7.7.12). Catalysed by UDPglucose--hexose-1-phosphate uridylyltransferase: galT (ECRM13514_0782).
4) UDP-alpha-D-galactose <=> UDP-glucose. UDP-glucose <=> UDP-alpha-D-galactose (R00291, EC 5.1.3.2). Catalysed by UDP-glucose 4-epimerase: galE (ECRM13514_0783).

Further reactions
D-Tagatose 6-phosphate <=> D-Tagatose 1,6-bisphosphate. D-Tagatose 6-phosphate + ATP <=> D-Tagatose 1,6-bisphosphate + ADP (R03236, EC 2.7.1.11). Catalysed by 6-phosphofructokinase 1: pfkA (ECRM13514_5029); 6-phosphofructokinase 2: pfkB (ECRM13514_2220).
D-Tagatose 1,6-bisphosphate <=> Glycerone phosphate + D-Glyceraldehyde 3-phosphate (R01069, EC 4.1.2.40). Catalysed by tagatose 1,6-diphosphate aldolase GatY/KbaY: gatY (ECRM13514_2811), kbaY (ECRM13514_4100), gatY_2 (ECRM13514_4461); D-tagatose-1,6-bisphosphate aldolase subunit GatZ/KbaZ: gatZ (ECRM13514_2810), agaZ (ECRM13514_4093).
D-Tagatose 6-phosphate <=> D-Tagatose 1,6-bisphosphate. CTP + D-Tagatose 6-phosphate <=> CDP + D-Tagatose 1,6-bisphosphate (R03237, EC 2.7.1.11). Catalysed by 6-phosphofructokinase 1: pfkA; 6-phosphofructokinase 2: pfkB.
D-Tagatose 6-phosphate <=> D-Tagatose 1,6-bisphosphate. UTP + D-Tagatose 6-phosphate <=> UDP + D-Tagatose 1,6-bisphosphate (R03238, EC 2.7.1.11). Catalysed by 6-phosphofructokinase 1: pfkA; 6-phosphofructokinase 2: pfkB.
D-Tagatose 6-phosphate <=> D-Tagatose 1,6-bisphosphate. ITP + D-Tagatose 6-phosphate <=> IDP + D-Tagatose 1,6-bisphosphate (R03239, EC 2.7.1.11). Catalysed by 6-phosphofructokinase 1: pfkA; 6-phosphofructokinase 2: pfkB.
Galactitol => Galactitol 1-phosphate. Galactitol + Protein N(pi)-phospho-L-histidine <=> Galactitol 1-phosphate + Protein histidine (R05570, EC 2.7.1.200). Catalysed by galactitol PTS system EIIA component: gatA (ECRM13514_2809), ECRM13514_4456; galactitol PTS system EIIB component: gatB (ECRM13514_2808), ECRM13514_4457; galactitol PTS system EIIC component: ECRM13514_2807, ECRM13514_4458.
Galactitol 1-phosphate => D-Tagatose 6-phosphate. Galactitol 1-phosphate + NAD+ <=> D-Tagatose 6-phosphate + NADH + H+ (R05571, EC 1.1.1.251). Catalysed by galactitol-1-phosphate 5-dehydrogenase: gatD (ECRM13514_2806).
D-Galactose <=> D-Tagatose (R13545, EC 5.3.1.4). Catalysed by L-arabinose isomerase: araA (ECRM13514_0064).
Lactose => alpha-D-Glucose + D-Galactose. Lactose + H2O <=> alpha-D-Glucose + D-Galactose (R01678, EC 3.2.1.23). Catalysed by beta-galactosidase: lacZ (ECRM13514_0504); evolved beta-galactosidase subunit alpha: ebgA (ECRM13514_4036); evolved beta-galactosidase subunit beta: ebgC (ECRM13514_4037).
alpha-D-Glucose <=> alpha-D-Glucose 6-phosphate. ATP + alpha-D-Glucose <=> ADP + alpha-D-Glucose 6-phosphate (R01786, EC 2.7.1.2). Catalysed by glucokinase: glk (ECRM13514_3213).
Galactan => D-Galactose. Galactan + H2O <=> D-Galactose + Galactan (R01105, EC 3.2.1.23). Catalysed by beta-galactosidase: lacZ.
alpha-D-Galactosyl-(1->3)-1D-myo-inositol <=> D-Galactose + myo-Inositol. alpha-D-Galactosyl-(1->3)-1D-myo-inositol + H2O <=> myo-Inositol + D-Galactose (R01194, EC 3.2.1.22). Catalysed by alpha-galactosidase: melA (ECRM13514_5334).
Raffinose => Sucrose. Raffinose + H2O <=> D-Galactose + Sucrose (R01103, EC 3.2.1.22). Catalysed by alpha-galactosidase: melA.
Sucrose => D-Glucose + D-Fructose. Sucrose + H2O <=> D-Fructose + D-Glucose (R00801, EC 3.2.1.20). Catalysed by alpha-glucosidase: malZ (ECRM13514_0443).
Melibiose => D-Galactose + D-Glucose. Melibiose + H2O <=> D-Galactose + D-Glucose (R01101, EC 3.2.1.22). Catalysed by alpha-galactosidase: melA.
Stachyose => D-Galactose + Raffinose. Stachyose + H2O <=> Raffinose + D-Galactose (R03634, EC 3.2.1.22). Catalysed by alpha-galactosidase: melA.
D-Gal alpha 1->6D-Gal alpha 1->6D-Glucose => Melibiose + D-Galactose. D-Gal alpha 1->6D-Gal alpha 1->6D-Glucose + H2O <=> D-Galactose + Melibiose (R05549, EC 3.2.1.22). Catalysed by alpha-galactosidase: melA.
D-Glucose 1-phosphate <=> UDP-glucose. UTP + D-Glucose 1-phosphate <=> Diphosphate + UDP-glucose (R00289, EC 2.7.7.9). Catalysed by UTP--glucose-1-phosphate uridylyltransferase: galU (ECRM13514_1603), galF (ECRM13514_2763).
D-Glucose 1-phosphate <=> alpha-D-Glucose 6-phosphate (R00959, EC 5.4.2.2). Catalysed by phosphoglucomutase: pgm (ECRM13514_0711).
3-beta-D-Galactosyl-sn-glycerol <=> Glycerol + D-Galactose. 3-beta-D-Galactosyl-sn-glycerol + H2O <=> D-Galactose + Glycerol (R01104, EC 3.2.1.22). Catalysed by alpha-galactosidase: melA.
Epimelibiose <=> D-Mannose + D-Galactose. Epimelibiose + H2O <=> D-Mannose + D-Galactose (R01329, EC 3.2.1.22). Catalysed by alpha-galactosidase: melA.
Melibiitol <=> D-Sorbitol + D-Galactose. Melibiitol + H2O <=> D-Sorbitol + D-Galactose (R02926, EC 3.2.1.22). Catalysed by alpha-galactosidase: melA.
N-Acetyl-D-galactosamine => N-Acetyl-D-galactosamine 6-phosphate. N-Acetyl-D-galactosamine + Protein N(pi)-phospho-L-histidine <=> N-Acetyl-D-galactosamine 6-phosphate + Protein histidine (R08366, EC 2.7.1.-). Catalysed by N-acetylgalactosamine PTS system EIIA component: ECRM13514_4097; N-acetylgalactosamine PTS system EIIB component: agaV (ECRM13514_4094); N-acetylgalactosamine PTS system EIIC component: ECRM13514_4095; N-acetylgalactosamine PTS system EIID component: ECRM13514_4096.
N-Acetyl-D-galactosamine 6-phosphate => D-Galactosamine 6-phosphate. N-Acetyl-D-galactosamine 6-phosphate + H2O <=> D-Galactosamine 6-phosphate + Acetate (R05168, EC 3.5.1.-). Catalysed by N-acetylgalactosamine-6-phosphate deacetylase: ECRM13514_4098.
D-Galactosamine 6-phosphate => D-Tagatose 6-phosphate. D-Galactosamine 6-phosphate + H2O <=> D-Tagatose 6-phosphate + Ammonia (R08365, EC 3.5.99.-). Catalysed by D-galactosamine 6-phosphate deaminase/isomerase: agaS (ECRM13514_4099).
D-Galactosamine => D-Galactosamine 6-phosphate. D-Galactosamine + Protein N(pi)-phospho-L-histidine <=> D-Galactosamine 6-phosphate + Protein histidine (R08367, EC 2.7.1.-). Catalysed by N-acetylgalactosamine PTS system EIIA component: ECRM13514_4097.

Modules complete in this genome
Galactose degradation, Leloir pathway, galactose => alpha-D-glucose-1P (M00632)
UDP-Gal biosynthesis, Gal => UDP-Gal (M00554)
